Cardiolipin Biosynthesis CL(18:4(6Z,9Z,12Z,15Z)/14:0/14:0/20:4(5Z,8Z,11Z,14Z)) (SMP0659393)

Organism: Rattus norvegicus
Category: Metabolite Pathway / Metabolic
Propagated by homology from SMP0218860

Description:
Cardiolipin (CL) is an important component of the inner mitochondrial membrane where it constitutes about 20% of the total lipid composition. It is essential for the optimal function of numerous enzymes that are involved in mitochondrial energy metabolism (Wikipedia). Cardiolipin biosynthesis occurs mainly in the mitochondria, but there also exists an alternative synthesis route for CDP-diacylglycerol that takes place in the endoplasmic reticulum. This second route may supplement this pathway. All membrane-localized enzymes are coloured dark green in the image. First, dihydroxyacetone phosphate (or glycerone phosphate) from glycolysis is used by the cytosolic enzyme glycerol-3-phosphate dehydrogenase [NAD(+)] to synthesize sn-glycerol 3-phosphate. Second, the mitochondrial outer membrane enzyme glycerol-3-phosphate acyltransferase esterifies an acyl-group to the sn-1 position of sn-glycerol 3-phosphate to form 1-acyl-sn-glycerol 3-phosphate (lysophosphatidic acid or LPA). Third, the enzyme 1-acyl-sn-glycerol-3-phosphate acyltransferase converts LPA into phosphatidic acid (PA or 1,2-diacyl-sn-glycerol 3-phosphate) by esterifying an acyl-group to the sn-2 position of the glycerol backbone. PA is then transferred to the inner mitochondrial membrane to continue cardiolipin synthesis. Fourth, magnesium-dependent phosphatidate cytidylyltransferase catalyzes the conversion of PA into CDP-diacylglycerol. Fifth, CDP-diacylglycerol--glycerol-3-phosphate 3-phosphatidyltransferase synthesizes phosphatidylglycerophosphate (PGP). Sixth, phosphatidylglycerophosphatase and protein-tyrosine phosphatase dephosphorylates PGP to form phosphatidylglycerol (PG). Last, cardiolipin synthase catalyzes the synthesis of cardiolipin by transferring a phosphatidyl group from a second CDP-diacylglycerol to PG. It requires a divalent metal cation cofactor.

References:
PMID 15057822, PMID 22673903, PMID 15489334, PMID 15632090